4 hydroxyphenylacetate catabolism in Staphylococcus xylosus HKUOPL8
Subsystem of EMBL GEMs Staphylococcus xylosus HKUOPL8, a genome-scale metabolic model of Staphylococcus xylosus HKUOPL8. It holds 7 reactions and 1 gene.
The model file names no subsystems; reactions are grouped by the subsystem or pathway that their identifiers have in BiGG, VMH, KEGG or MetaCyc, so a group may be only a fragment of its pathway.

1. 4 hydroxyphenylacetate 3 monooxygenase FADH2, EC 1.14.14.9
   FADH2 + O2 + 4-Hydroxyphenylacetate -> FAD + H2O + 3-4-Dihydroxyphenylacetate  (cytosol)

2. 3 4 dihydroxyphenylacetate 2 3 dioxygenase, EC 1.13.11.15
   O2 + 3-4-Dihydroxyphenylacetate -> H+ + 2-Hydroxy-5-carboxymethylmuconate-Semialdehyde  (cytosol)

3. 4 carboxy 2 hydroxymuconate 6 semialdehyde dehydrogenase, EC 1.2.1.60
   H2O + NAD+ + 2-Hydroxy-5-carboxymethylmuconate-Semialdehyde -> 2 H+ + NADH + 5-Carboxymethyl-2-hydroxymuconate  (cytosol)

4. 5 carboxymethyl 2 hydroxymuconate delta isomerase, EC 5.3.3.10
   5-Carboxymethyl-2-hydroxymuconate -> 5-Carboxy-2-oxohept-3-enedioate  (cytosol)

5. 5 carboxy 2 oxohept 3 enedioate decarboxylation
   H+ + 5-Carboxy-2-oxohept-3-enedioate -> CO2 + 2-Hydroxyhepta-2-4-dienedioate  (cytosol)
   Genes: DYA11_RS09355

6. 2hh24dd hydratase
   H2O + 2-Hydroxyhepta-2-4-dienedioate -> 4-Hydroxy-2-ketopimelate  (cytosol)

7. 4h2kpi Lyase, EC 4.1.2.52
   4-Hydroxy-2-ketopimelate -> Pyruvate + Succinic semialdehyde  (cytosol)